1261063.4 (emmamglass/Gardnerella_Pangenome): Alanine, aspartate and glutamate metabolism
Organism: Gardnerella pickettii JCP8017B
11 reactions and 12 genes.
The model file names no subsystems; reactions are grouped by the subsystem or pathway that their identifiers have in BiGG, VMH, KEGG or MetaCyc, so a group may be only a fragment of its pathway.
Identifiers like frc:KX01_641 are KEGG genes, often of other species, which seem to stand in for this genome's matching genes.

1. ASNN, EC 3.5.1.1, 3.5.1.38
   L-Asparagine + H2O => NH3 + L-Aspartate  (cytosol)
   Genes: frc:KX01_641

2. ARGSS, EC 6.3.4.5
   Citrulline + ATP + L-Aspartate => PPi + AMP + 2 H+ + L-Argininosuccinate  (cytosol)
   Genes: gvg:HMPREF0421_20588

3. 2-(Nomega-L-arginino)succinate arginine-lyase (fumarate-forming), EC 4.3.2.1
   L-Argininosuccinate <=> L-Arginine + Fumarate  (cytosol)
   Genes: gvg:HMPREF0421_20589

4. L-Aspartate ammonia-lyase, EC 3.5.1.38, 4.3.1.1
   L-Aspartate <=> NH3 + Fumarate  (cytosol)

5. 2-Oxosuccinamate amidohydrolase, EC 3.5.1.-, 3.5.1.3
   2-Oxosuccinamate + H2O <=> NH3 + Oxaloacetate  (cytosol)

6. GLUN, EC 3.5.1.2, 3.5.1.38, 6.3.5.4
   H2O + L-Glutamine => NH3 + L-Glutamate  (cytosol)
   Genes: gvg:HMPREF0421_20757 or gvg:HMPREF0421_20758 or haxi:HAALTHF_04080n

7. Glutamate-Ammonia Ligase, EC 6.3.1.2
   ATP + NH3 + L-Glutamate => ADP + Phosphate + L-Glutamine + H+  (cytosol)
   Genes: gvg:HMPREF0421_20432 or gva:HMPREF0424_1112

8. GOGAT, EC 1.4.1.13
   NADP + 2 L-Glutamate <=> NADPH + 2-Oxoglutarate + L-Glutamine + H+  (cytosol)
   Genes: dtu:Dtur_1068

9. ALT, EC 2.6.1.2
   2-Oxoglutarate + L-Alanine <=> Pyruvate + L-Glutamate  (cytosol)
   Genes: gvg:HMPREF0421_20798 or gva:HMPREF0424_1311

10. Glutamate Dehydrogenase 2, EC 1.4.1.3, 1.4.1.4
   H2O + NADP + L-Glutamate <=> NADPH + NH3 + 2-Oxoglutarate + H+  (cytosol)
   Genes: dtu:Dtur_1068

11. Glucosamine--Fructose-6-Phosphate Aminotransferase (Isomerizing), EC 2.6.1.16
   L-Glutamine + D-fructose-6-phosphate <=> L-Glutamate + D-Glucosamine phosphate  (cytosol)
   Genes: gvh:HMPREF9231_0647

Genes: gvg:HMPREF0421_20757, gvg:HMPREF0421_20758, haxi:HAALTHF_04080n, gvg:HMPREF0421_20432, gva:HMPREF0424_1112, gvg:HMPREF0421_20589, frc:KX01_641, gvg:HMPREF0421_20798, gva:HMPREF0424_1311, dtu:Dtur_1068, gvg:HMPREF0421_20588, gvh:HMPREF9231_0647